Acinetobacter baumannii ATCC 17978 (ModelSEED/ProjectNotebooks): Arginine and proline metabolism
Organism: Acinetobacter baumannii ATCC 17978
28 reactions and 32 genes.
The model file names no subsystems; reactions are grouped by the subsystem or pathway that their identifiers have in BiGG, VMH, KEGG or MetaCyc, so a group may be only a fragment of its pathway.

- NADP + L-Proline <=> NADPH + H+ + 1-Pyrroline-5-carboxylate in the cytosol. L-Proline:NADP+ 5-oxidoreductase (EC 1.5.1.2), encoded by peg_1275 or peg_609.
- L-Proline + NAD <=> NADH + H+ + 1-Pyrroline-5-carboxylate in the cytosol. L-Proline:NAD+ 5-oxidoreductase (EC 1.5.1.2), encoded by peg_1275 or peg_609.
- FAD + L-Proline <=> FADH2 + 1-Pyrroline-5-carboxylate in the cytosol. Proline dehydrogenase (EC 1.5.99.8), encoded by peg_1584.
- 2-Oxoglutarate + N-Acetylornithine <=> L-Glutamate + 2-Acetamido-5-oxopentanoate in the cytosol. N2-Acetyl-L-ornithine:2-oxoglutarate aminotransferase (EC 2.6.1.11), encoded by peg_2028.
- L-Glutamate + N-Acetylornithine <=> N-Acetyl-L-glutamate + Ornithine in the cytosol. N2-Acetyl-L-ornithine:L-glutamate N-acetyltransferase (EC 2.3.1.35), encoded by peg_740.
- Carbamoylphosphate + Ornithine => Citrulline + Phosphate + 2 H+ in the cytosol. Carbamoyl-phosphate:L-ornithine carbamoyltransferase (EC 2.1.3.3), encoded by peg_2070.
- H+ + Ornithine => CO2 + Putrescine in the cytosol. L-Ornithine carboxy-lyase (EC 4.1.1.17), encoded by peg_2673.
- N-Acetyl-L-glutamate + H+ + ATP <=> n-acetylglutamyl-phosphate + ADP in the cytosol. ATP:N-acetyl-L-glutamate 5-phosphotransferase (EC 2.7.2.8), encoded by peg_911.
- n-acetylglutamyl-phosphate + NADPH => NADP + Phosphate + 2-Acetamido-5-oxopentanoate in the cytosol. N-Acetyl-L-glutamate-5-semialdehyde:NADP+ 5-oxidoreductase (EC 1.2.1.38), encoded by peg_2006.
- N2-Succinyl-L-ornithine + 2-Oxoglutarate <=> L-Glutamate + N-Succinyl-L-glutamate 5-semialdehyde in the cytosol. N2-succinyl-L-ornithine:2-oxoglutarate 5-aminotransferase (EC 2.6.1.13, 2.6.1.81), encoded by peg_1120 or peg_3241 or peg_3240 or peg_1119.
- L-Glutamate + H+ + ATP <=> L-Glutamyl 5-phosphate + ADP in the cytosol. ATP:L-glutamate 5-phosphotransferase (EC 2.7.2.11), encoded by peg_2602.
- NADPH + L-Glutamyl 5-phosphate => NADP + Phosphate + L-Glutamate5-semialdehyde in the cytosol. L-Glutamate-5-semialdehyde:NADP+ 5-oxidoreductase (phosphorylationg) (EC 1.2.1.41), encoded by peg_489.
- L-Glutamate5-semialdehyde => H2O + H+ + 1-Pyrroline-5-carboxylate in the cytosol. L-glutamate 5-semialdehyde dehydratase (spontaneous), spontaneous (no gene).
- L-Glutamate5-semialdehyde + H2O + NAD <=> L-Glutamate + NADH + 2 H+ in the cytosol. L-Glutamate 5-semialdehyde:NAD+ oxidoreductase (EC 1.2.1.88, 1.5.1.12), encoded by peg_1584.
- H2O + N-Succinyl-L-glutamate <=> L-Glutamate + Succinate in the cytosol. N-succinyl-L-glutamate amidohydrolase (EC 3.5.1.96), encoded by peg_3236.
- H2O + N-Succinyl-L-glutamate 5-semialdehyde + NAD <=> NADH + N-Succinyl-L-glutamate + 2 H+ in the cytosol. N-succinyl-L-glutamate 5-semialdehyde:NAD+ oxidoreductase (EC 1.2.1.-, 1.2.1.71), encoded by peg_3238.
- Urea + H2CO3 + ATP => Phosphate + H+ + ADP + Allophanate in the cytosol. Urea:carbon-dioxide ligase (ADP-forming) (EC 6.3.4.6), encoded by peg_1327 and peg_1328.
- H2O + 3 H+ + Allophanate => 2 NH3 + 2 CO2 in the cytosol. Urea-1-carboxylate amidohydrolase (EC 3.5.1.54), encoded by peg_1334 or peg_1318.
- 4-Aminobutanal + H2O + NAD <=> NADH + GABA + 2 H+ in the cytosol. 4-aminobutanal:NAD+ 1-oxidoreductase (EC 1.2.1.-, 1.2.1.19, 1.2.1.3), encoded by peg_2213 or peg_1123 or peg_1118 or peg_449 or peg_983.
- NADP + 4-Aminobutanal + H2O <=> NADPH + GABA + 2 H+ in the cytosol. 4-Aminobutyraldehyde:NAD+ oxidoreductase (EC 1.2.1.3), encoded by peg_2213 or peg_1123 or peg_449 or peg_983.
- FAD + trans-4-Hydroxy-L-proline <=> FADH2 + 3-Hydroxy-L-1-pyrroline-5-carboxylate in the cytosol. trans-4-Hydroxy-L-proline:NAD+ oxidoreductase (EC 1.5.-.-), encoded by peg_1584.
- trans-4-Hydroxy-L-proline <=> cis-4-Hydroxy-D-proline in the cytosol. trans-4-Hydroxy-L-proline 2-epimerase (EC 5.1.1.8), encoded by peg_1374.
- O2 + cis-4-Hydroxy-D-proline => H2O2 + 1-Pyrroline-4-hydroxy-2-carboxylate in the cytosol. cis-4-Hydroxy-D-proline:oxygen oxidoreductase (deaminating) (EC 1.4.3.3), encoded by peg_1375.
- H2O + 1-Pyrroline-4-hydroxy-2-carboxylate + H+ <=> NH3 + 2,5-Dioxopentanoate in the cytosol. 1-Pyrroline-4-hydroxy-2-carboxylate aminohydrolase (decyclizing) (EC 3.5.4.22), encoded by peg_1371.
- Succinyl-CoA + L-Arginine => N2-Succinyl-L-arginine + CoA + H+ in the cytosol. succinyl-CoA:L-arginine N2-succinyltransferase (EC 2.3.1.109), encoded by peg_1121 or peg_3239.
- N2-Succinyl-L-arginine + 2 H2O + 2 H+ => N2-Succinyl-L-ornithine + 2 NH3 + CO2 in the cytosol. N2-succinyl-L-arginine iminohydrolase (decarboxylating) (EC 2.6.1.69, 3.5.3.23), encoded by peg_3237.
- L-Arginine + H+ => CO2 + Agmatine in the cytosol. L-Arginine carboxy-lyase (EC 4.1.1.19), encoded by peg_2673.
- D-Proline + O2 => 1-Pyrroline-2-carboxylate + H2O2 in the cytosol. D-Proline:oxygen oxidoreductase (deaminating) (EC 1.4.3.3), encoded by peg_1375.